FNEB6-bin-2 (celawson87/reverseEcology): Glycolysis / Gluconeogenesis
Organism: an organism or community that the file does not name
19 reactions and 27 genes.
The model file names no subsystems; reactions are grouped by the subsystem or pathway that their identifiers have in BiGG, VMH, KEGG or MetaCyc, so a group may be only a fragment of its pathway.

reaction | equation | compartment | EC | gene rule | PMID
ITP oxaloacetate carboxy lyase adding ITP phosphoenolpyruvate forming | Oxaloacetate + ITP ⇌ CO2 + Phosphoenolpyruvate + IDP | cytosol | 4.1.1.32 | FNEB6-bin-2_CDS_3291 | -
ATP pyruvate 2 O phosphotransferase | ATP + Pyruvate ⇌ ADP + Phosphoenolpyruvate + H+ | cytosol | 2.7.1.40 | FNEB6-bin-2_CDS_3178 | -
2 phospho D glycerate hydro lyase phosphoenolpyruvate forming | 2-Phospho-D-glycerate ⇌ H2O + Phosphoenolpyruvate | cytosol | 4.2.1.11 | FNEB6-bin-2_CDS_2527 or FNEB6-bin-2_CDS_2060 | -
GTP oxaloacetate carboxy lyase adding GTPphosphoenolpyruvate forming | Oxaloacetate + GTP → CO2 + GDP + Phosphoenolpyruvate | cytosol | 4.1.1.32 | FNEB6-bin-2_CDS_3291 | -
(S)-Lactate:NAD+ oxidoreductase | NAD + L-Lactate ⇌ NADH + Pyruvate + H+ | cytosol | 1.1.1.27 | FNEB6-bin-2_CDS_3097 or FNEB6-bin-2_CDS_3097 | -
pyruvate thiamin diphosphate acetaldehydetransferase decarboxylating | Pyruvate + TPP + H+ → CO2 + 2-Hydroxyethyl-ThPP | cytosol | 1.2.4.1, 2.2.1.6, 4.1.1.1 | (FNEB6-bin-2_CDS_2952 and FNEB6-bin-2_CDS_2953) or FNEB6-bin-2_CDS_3671 | -
2-(alpha-Hydroxyethyl)thiamine diphosphate:lipoamide | Lipoamide + 2-Hydroxyethyl-ThPP ⇌ TPP + S-Acetyldihydrolipoamide | cytosol | 1.2.4.1 | FNEB6-bin-2_CDS_3671 | -
acetyl-CoA:enzyme N6-(dihydrolipoyl)lysine S-acetyltransferase | Acetyl-CoA + Dihydrolipoamide ⇌ CoA + S-Acetyldihydrolipoamide | cytosol | 2.3.1.12 | FNEB6-bin-2_CDS_3665 or FNEB6-bin-2_CDS_2406 | -
2-Phospho-D-glycerate 2,3-phosphomutase | 2-Phospho-D-glycerate ⇌ 3-Phosphoglycerate | cytosol | 5.4.2.1, 5.4.2.11, 5.4.2.12 | FNEB6-bin-2_CDS_2381 | -
ATP:3-phospho-D-glycerate 1-phosphotransferase | ATP + 3-Phosphoglycerate ⇌ ADP + 1,3-Bisphospho-D-glycerate | cytosol | 2.7.2.3 | FNEB6-bin-2_CDS_3197 | -
D-Glyceraldehyde-3-phosphate:NAD+ oxidoreductase(phosphorylating) | NAD + Phosphate + Glyceraldehyde3-phosphate ⇌ NADH + H+ + 1,3-Bisphospho-D-glycerate | cytosol | 1.2.1.12, 1.2.1.59 | FNEB6-bin-2_CDS_3196 | -
3 phospho D glycerate 1 2 phosphomutase | H+ + 1,3-Bisphospho-D-glycerate ⇌ DPG | cytosol | 5.4.2.1, 5.4.2.4 | FNEB6-bin-2_CDS_2693 or FNEB6-bin-2_CDS_2737 | -
D-Glyceraldehyde-3-phosphate:NADP+ oxidoreductase(phosphorylating) | NADPH + H+ + 1,3-Bisphospho-D-glycerate → NADP + Phosphate + Glyceraldehyde3-phosphate | cytosol | 1.2.1.13, 1.2.1.59 | FNEB6-bin-2_CDS_2288 | -
D glyceraldehyde 3 phosphate aldose ketose isomerase | Glyceraldehyde3-phosphate ⇌ Glycerone-phosphate | cytosol | 5.3.1.1 | FNEB6-bin-2_CDS_3198 | -
Ethanol:NAD+ oxidoreductase | NAD + Ethanol ⇌ NADH + H+ + Acetaldehyde | cytosol | 1.1.1.1, 1.1.1.71 | (FNEB6-bin-2_CDS_3344 or FNEB6-bin-2_CDS_3130 or FNEB6-bin-2_CDS_2811 or FNEB6-bin-2_CDS_3275) or (FNEB6-bin-2_CDS_2811 or FNEB6-bin-2_CDS_3344 or FNEB6-bin-2_CDS_3130 or FNEB6-bin-2_CDS_3275) | -
Acetaldehyde:NAD+ oxidoreductase | H2O + NAD + Acetaldehyde → NADH + Acetate + 2 H+ | cytosol | 1.2.1.3, 1.2.1.5 | FNEB6-bin-2_CDS_784 or FNEB6-bin-2_CDS_3089 or FNEB6-bin-2_CDS_2691 or FNEB6-bin-2_CDS_3681 | -
Acetate:CoA ligase (AMP-forming) | ATP + CoA + Acetate ⇌ PPi + AMP + Acetyl-CoA + H+ | cytosol | 6.2.1.1 | FNEB6-bin-2_CDS_2308 | -
alpha-D-Glucose 6-phosphate ketol-isomerase | D-glucose-6-phosphate ⇌ beta-D-Glucose 6-phosphate | cytosol | 5.1.3.15, 5.3.1.9 | FNEB6-bin-2_CDS_3201 | -
beta-D-Glucose 6-phosphate ketol-isomerase | beta-D-Glucose 6-phosphate ⇌ D-fructose-6-phosphate | cytosol | 5.3.1.9 | FNEB6-bin-2_CDS_3201 | -

Genes: FNEB6-bin-2_CDS_3671, FNEB6-bin-2_CDS_3291, FNEB6-bin-2_CDS_3178, FNEB6-bin-2_CDS_3196, FNEB6-bin-2_CDS_784, FNEB6-bin-2_CDS_3089, FNEB6-bin-2_CDS_2691, FNEB6-bin-2_CDS_3681, FNEB6-bin-2_CDS_3201, FNEB6-bin-2_CDS_3097, FNEB6-bin-2_CDS_3198, FNEB6-bin-2_CDS_3665, FNEB6-bin-2_CDS_2406, FNEB6-bin-2_CDS_3197, FNEB6-bin-2_CDS_2381, FNEB6-bin-2_CDS_3344, FNEB6-bin-2_CDS_3130, FNEB6-bin-2_CDS_2811, FNEB6-bin-2_CDS_3275, FNEB6-bin-2_CDS_2952, FNEB6-bin-2_CDS_2953, FNEB6-bin-2_CDS_2527, FNEB6-bin-2_CDS_2060, FNEB6-bin-2_CDS_2308, FNEB6-bin-2_CDS_2693, FNEB6-bin-2_CDS_2737, FNEB6-bin-2_CDS_2288